A KEGG organism pathway
Organism: Corynebacterium ulcerans 131002 (Prokaryotes > Bacteria > Actinomycetota > Corynebacterium)
The steps and any description are KEGG's general ones. This genome's genes are matched to them by orthology.

Genes:
- secD (CUL131002_1265c): Protein translocase subunit SecD [K03072]
- secF (CUL131002_1264c): Protein-export membrane protein SecF [K03074]
- secE (CUL131002_0353): Protein translocase subunit [K03073]
- secG (CUL131002_1198c): Protein-export membrane protein [K03075]
- secY (CUL131002_0435): Protein translocase subunit [K03076]
- secN (CUL131002_1266c): Preprotein translocase subunit YajC [K03210]
- CUL131002_2131: Preprotein translocase subunit YidC [K03217]
- yidC1 (CUL131002_2239c): Inner membrane protein translocase component YidC [K03217]
- secA1 (CUL131002_0578): Protein translocase subunit [K03070; EC 7.4.2.8]
- secA2 (CUL131002_1090): Protein translocase subunit [K03070; EC 7.4.2.8]
- ftsY (CUL131002_1440c): Signal recognition particle receptor [K03110]
- ffh (CUL131002_1437c): Signal recognition particle protein [K03106; EC 3.6.5.4]
- tatA (CUL131002_1128c): Sec-independent protein translocase protein [K03116]
- tatB (CUL131002_0858): Sec-independent protein translocase protein [K03117]
- tatC (CUL131002_1127c): Sec-independent protein translocase protein [K03118]

Name of this pathway: Bacterial secretion system - Corynebacterium ulcerans 131002
KEGG pathway cuj03070
Class: Environmental Information Processing > Membrane transport
